AGORA2 Sarcina nov ERR1022468: Glyoxylate and dicarboxylate metabolism
Organism: Sarcina nov ERR1022468
6 reactions and 7 genes.

1. Formate Dehydrogenase, EC 1.2.1.2
   Formate + NAD+ => CO2 + NADH  (cytosol)
   Genes: ERR1022468.contigs.RAST.CDS.2556

2. Glyoxylate Oxidase
   glyoxylate + H2O + NAD+ => 2 H+ + NADH + oxalate(2-)  (cytosol)
   Genes: ERR1022468.contigs.RAST.CDS.1000

3. Phosphoglycolate Phosphatase, EC 3.1.3.18
   2-phosphonatoglycolate(3-) + H2O => glycolate + phosphate  (cytosol)
   Genes: ERR1022468.contigs.RAST.CDS.2826 or ERR1022468.contigs.RAST.CDS.2910

4. L(+)-tartrate dehydratase, EC 4.2.1.32
   L-tartrate => H2O + Oxaloacetate  (cytosol)
   Genes: ERR1022468.contigs.RAST.CDS.790 or ERR1022468.contigs.RAST.CDS.789

5. tartronate semialdehyde reductase irreversible
   2-Hydroxy-3-oxopropanoate + H+ + NADH => D-glycerate + NAD+  (cytosol)
   Genes: ERR1022468.contigs.RAST.CDS.472

6. tartronate semialdehyde reductase, NADP, EC 1.1.1.60
   2-Hydroxy-3-oxopropanoate + H+ + NADPH <=> D-glycerate + NADP+  (cytosol)
   Genes: ERR1022468.contigs.RAST.CDS.472

Genes: ERR1022468.contigs.RAST.CDS.2556, ERR1022468.contigs.RAST.CDS.1000, ERR1022468.contigs.RAST.CDS.2826, ERR1022468.contigs.RAST.CDS.2910, ERR1022468.contigs.RAST.CDS.790, ERR1022468.contigs.RAST.CDS.789, ERR1022468.contigs.RAST.CDS.472